One subsystem of . (ModelSEED/MicrobiomeNotebooks), a genome-scale metabolic model of Alistipes onderdonkii WAL 8169 = DSM 19147: 9 reactions and 9 genes.
The model file names no subsystems; reactions are grouped by the subsystem or pathway that their identifiers have in BiGG, VMH, KEGG or MetaCyc, so a group may be only a fragment of its pathway.

- H2O + Glycerophosphocholine => H+ + Glycerol-3-phosphate + Choline in the cytosol. sn-Glycero-3-phosphocholine glycerophosphohydrolase (EC 3.1.4.2, 3.1.4.46), encoded by EMIPPF_01330 or EMIPPF_02510 or EMIPPF_03350 or EMIPPF_08300 or EMIPPF_08305 or EMIPPF_08315 or EMIPPF_14900 or EMIPPF_14980.
- NADP + Glycerol-3-phosphate <=> NADPH + H+ + Glycerone-phosphate in the cytosol. sn-Glycerol-3-phosphate:NADP+ 2-oxidoreductase (EC 1.1.1.94), encoded by EMIPPF_03845.
- NAD + Glycerol-3-phosphate <=> NADH + H+ + Glycerone-phosphate in the cytosol. sn-Glycerol-3-phosphate:NAD+ 2-oxidoreductase (EC 1.1.1.8, 1.1.1.94), encoded by EMIPPF_03845.
- Glycerol-3-phosphate + Geranylgeranyl diphosphate => sn-3-O-(Geranylgeranyl)glycerol 1-phosphate + PPi in the cytosol. Geranylgeranyl diphosphate:sn-glyceryl phosphate geranylgeranyltransferase (EC 2.5.1.41), no gene assigned.
- Geranylgeranyl diphosphate + sn-3-O-(Geranylgeranyl)glycerol 1-phosphate => 2,3-Bis-O-(geranylgeranyl)glycerol 1-phosphate + PPi + H+ in the cytosol. Geranylgeranyl diphosphate:sn-3-O-(geranylgeranyl)glycerol 1-phosphate geranylgeranyltransferase (EC 2.5.1.42), no gene assigned.
- CTP + 2,3-Bis-O-(geranylgeranyl)glycerol 1-phosphate => PPi + CDP-2,3-bis-O-(geranylgeranyl)-sn-glycerol in the cytosol. CTP:2,3-bis-O-(geranylgeranyl)-sn-glycerol-1-phosphatecytidylyltransferase (EC 2.7.7.67), no gene assigned.
- CDP-2,3-bis-O-(geranylgeranyl)-sn-glycerol + L-Serine => CMP + H+ + (2S,8S,12E,16E,20E)-2-azaniumyl-13,17,21,25-tetramethyl-5-oxido-8-{[(2E,6E,10E)-3,7,11,15-tetramethylhexadeca-2,6,10,14-tetraen-1-yl]oxy}-4,6,10-trioxa-5-phosphahexacosa-12,16,20,24-tetraen-1-oate 5-oxide in the cytosol. CDP-2,3-bis-O-(geranylgeranyl)-sn-glycerol:L-serine 2,3-bis-O-(geranylgeranyl)-sn-glycerol phosphotransferase (EC 2.7.8.38), no gene assigned.
- 8 NADH + 8 H+ + 2,3-Bis-O-(geranylgeranyl)glycerol 1-phosphate => 8 NAD + (2S)-2,3-bis{[(3R,7R,11R)-3,7,11,15-tetramethylhexadecyl]oxy}propyl phosphate in the cytosol. 2,3-bis-(O-phytany)l-sn-glycerol 1-phosphate:NAD+ oxidoreductase (EC 1.3.1.101), no gene assigned.
- H2O + Glycerophosphoethanolamine => H+ + Glycerol-3-phosphate + Aminoethanol in the cytosol. sn-Glycero-3-phosphoethanolamine glycerophosphohydrolase (EC 3.1.4.2, 3.1.4.46), encoded by EMIPPF_01330 or EMIPPF_02510 or EMIPPF_03350 or EMIPPF_08300 or EMIPPF_08305 or EMIPPF_08315 or EMIPPF_14900 or EMIPPF_14980.

Subsystem: Glycerophospholipid metabolism